# Biosynthesis of nucleotide sugars - Pseudomonas aeruginosa PA1
KEGG pathway paep01250
Organism: Pseudomonas aeruginosa PA1 (Prokaryotes > Bacteria > other Gammaproteobacteria > Pseudomonas)
The steps and any description are KEGG's general ones. This genome's genes are matched to them by orthology.
Class: Pathway map

UDP-MurNAc biosynthesis, Fru-6P => UDP-MurNAc (module M00995, complete in this genome)
1) D-Fructose 6-phosphate => D-Glucosamine 6-phosphate. L-Glutamine + D-Fructose 6-phosphate <=> L-Glutamate + D-Glucosamine 6-phosphate (R00768, EC 2.6.1.16). Catalysed by glutamine---fructose-6-phosphate transaminase (isomerizing): PA1S_06295, PA1S_29970.
2) D-Glucosamine 6-phosphate => alpha-D-Glucosamine 1-phosphate. alpha-D-Glucosamine 1-phosphate <=> D-Glucosamine 6-phosphate (R02060, EC 5.4.2.10). Catalysed by phosphoglucosamine mutase: glmM (PA1S_25755).
3) alpha-D-Glucosamine 1-phosphate => N-Acetyl-alpha-D-glucosamine 1-phosphate. Acetyl-CoA + alpha-D-Glucosamine 1-phosphate <=> CoA + N-Acetyl-alpha-D-glucosamine 1-phosphate (R05332, EC 2.3.1.157). Catalysed by bifunctional UDP-N-acetylglucosamine pyrophosphorylase / glucosamine-1-phosphate N-acetyltransferase: glmU (PA1S_29985).
4) N-Acetyl-alpha-D-glucosamine 1-phosphate => UDP-N-acetyl-alpha-D-glucosamine. UTP + N-Acetyl-alpha-D-glucosamine 1-phosphate <=> Diphosphate + UDP-N-acetyl-alpha-D-glucosamine (R00416, EC 2.7.7.23). Catalysed by bifunctional UDP-N-acetylglucosamine pyrophosphorylase / glucosamine-1-phosphate N-acetyltransferase: glmU.
5) UDP-N-acetyl-alpha-D-glucosamine => UDP-N-acetyl-3-(1-carboxyvinyl)-D-glucosamine. Phosphoenolpyruvate + UDP-N-acetyl-alpha-D-glucosamine <=> UDP-N-acetyl-3-(1-carboxyvinyl)-D-glucosamine + Orthophosphate (R00660, EC 2.5.1.7). Catalysed by UDP-N-acetylglucosamine 1-carboxyvinyltransferase: PA1S_24150.
6) UDP-N-acetyl-3-(1-carboxyvinyl)-D-glucosamine => UDP-N-acetylmuramate. UDP-N-acetylmuramate + NAD+ <=> UDP-N-acetyl-3-(1-carboxyvinyl)-D-glucosamine + NADH + H+ (R03191, EC 1.3.1.98). Catalysed by UDP-N-acetylmuramate dehydrogenase: PA1S_10510. Alternatively: UDP-N-acetylmuramate + NADP+ <=> UDP-N-acetyl-3-(1-carboxyvinyl)-D-glucosamine + NADPH + H+ (R03192, EC 1.3.1.98). Catalysed by UDP-N-acetylmuramate dehydrogenase: PA1S_10510.

ADP-LDmanHep biosynthesis, sedoheptulose-7P => ADP-LDmanHep (module M00064, complete in this genome)
1) Sedoheptulose 7-phosphate <=> D-glycero-beta-D-manno-Heptose 7-phosphate (R05645, EC 5.3.1.28). Catalysed by D-sedoheptulose 7-phosphate isomerase: PA1S_24025.
2) D-glycero-beta-D-manno-Heptose 7-phosphate => D-glycero-beta-D-manno-Heptose 1,7-bisphosphate. ATP + D-glycero-beta-D-manno-Heptose 7-phosphate <=> ADP + D-glycero-beta-D-manno-Heptose 1,7-bisphosphate (R05646, EC 2.7.1.167). Catalysed by D-beta-D-heptose 7-phosphate kinase / D-beta-D-heptose 1-phosphate adenosyltransferase: PA1S_27100.
3) D-glycero-beta-D-manno-Heptose 1,7-bisphosphate => D-glycero-beta-D-manno-Heptose 1-phosphate. D-glycero-beta-D-manno-Heptose 1,7-bisphosphate + H2O <=> D-glycero-beta-D-manno-Heptose 1-phosphate + Orthophosphate (R05647, EC 3.1.3.82). Catalysed by D-glycero-D-manno-heptose 1,7-bisphosphate phosphatase: PA1S_00030.
4) D-glycero-beta-D-manno-Heptose 1-phosphate => ADP-D-glycero-beta-D-manno-heptose. ATP + D-glycero-beta-D-manno-Heptose 1-phosphate <=> Diphosphate + ADP-D-glycero-beta-D-manno-heptose (R05644, EC 2.7.7.70). Catalysed by D-beta-D-heptose 7-phosphate kinase / D-beta-D-heptose 1-phosphate adenosyltransferase: PA1S_27100.
5) ADP-D-glycero-beta-D-manno-heptose <=> ADP-L-glycero-beta-D-manno-heptose (R05176, EC 5.1.3.20). Catalysed by ADP-L-glycero-D-manno-heptose 6-epimerase: PA1S_08660.

CMP-KDO biosynthesis, ribulose-5P => CMP-KDO (module M00063, complete in this genome)
1) D-Ribulose 5-phosphate => D-Arabinose 5-phosphate. D-Arabinose 5-phosphate <=> D-Ribulose 5-phosphate (R01530, EC 5.3.1.13). Catalysed by arabinose-5-phosphate isomerase: PA1S_24185.
2) D-Arabinose 5-phosphate => 3-Deoxy-D-manno-octulosonate 8-phosphate. 3-Deoxy-D-manno-octulosonate 8-phosphate + Orthophosphate <=> Phosphoenolpyruvate + D-Arabinose 5-phosphate + H2O (R03254, EC 2.5.1.55). Catalysed by 2-dehydro-3-deoxyphosphooctonate aldolase (KDO 8-P synthase): PA1S_07230.
3) 3-Deoxy-D-manno-octulosonate 8-phosphate => 3-Deoxy-D-manno-octulosonate. 3-Deoxy-D-manno-octulosonate 8-phosphate + H2O <=> 3-Deoxy-D-manno-octulosonate + Orthophosphate (R03350, EC 3.1.3.45). Catalysed by 3-deoxy-D-manno-octulosonate 8-phosphate phosphatase (KDO 8-P phosphatase): PA1S_24190.
4) 3-Deoxy-D-manno-octulosonate => CMP-3-deoxy-D-manno-octulosonate. CTP + 3-Deoxy-D-manno-octulosonate <=> Diphosphate + CMP-3-deoxy-D-manno-octulosonate (R03351, EC 2.7.7.38). Catalysed by 3-deoxy-manno-octulosonate cytidylyltransferase (CMP-KDO synthetase): PA1S_10500, PA1S_20465.

Und-P-alpha-L-Ara4N biosynthesis, UDP-Glc => UDP-L-Ara4FN => Und-P-alpha-L-Ara4N (module M00761, complete in this genome)
1) UDP-glucose => UDP-glucuronate. UDP-glucose + H2O + 2 NAD+ <=> UDP-glucuronate + 2 NADH + 2 H+ (R00286, EC 1.1.1.22). Catalysed by UDPglucose 6-dehydrogenase: PA1S_07625, PA1S_15580.
2) UDP-glucuronate => UDP-L-Ara4O. UDP-glucuronate + NAD+ <=> UDP-L-Ara4O + CO2 + NADH + H+ (R07658, EC 1.1.1.305). Catalysed by UDP-4-amino-4-deoxy-L-arabinose formyltransferase / UDP-glucuronic acid dehydrogenase (UDP-4-keto-hexauronic acid decarboxylating): PA1S_07650.
3) UDP-L-Ara4O => UDP-L-Ara4N. UDP-L-Ara4O + L-Glutamate <=> UDP-L-Ara4N + 2-Oxoglutarate (R07659, EC 2.6.1.87). Catalysed by UDP-4-amino-4-deoxy-L-arabinose-oxoglutarate aminotransferase: PA1S_07660.
4) UDP-L-Ara4N => UDP-L-Ara4FN. 10-Formyltetrahydrofolate + UDP-L-Ara4N <=> Tetrahydrofolate + UDP-L-Ara4FN (R07660, EC 2.1.2.13). Catalysed by UDP-4-amino-4-deoxy-L-arabinose formyltransferase / UDP-glucuronic acid dehydrogenase (UDP-4-keto-hexauronic acid decarboxylating): PA1S_07650.
5) UDP-L-Ara4FN => Undecaprenyl phosphate alpha-L-Ara4FN. UDP-L-Ara4FN + di-trans,poly-cis-Undecaprenyl phosphate <=> Undecaprenyl phosphate alpha-L-Ara4FN + UDP (R07661, EC 2.4.2.53). Catalysed by undecaprenyl-phosphate 4-deoxy-4-formamido-L-arabinose transferase: PA1S_07655.
6) Undecaprenyl phosphate alpha-L-Ara4FN => Undecaprenyl phosphate alpha-L-Ara4N. Undecaprenyl phosphate alpha-L-Ara4FN + H2O <=> Undecaprenyl phosphate alpha-L-Ara4N + Formate (R07662, EC 3.5.1.-). Catalysed by undecaprenyl phosphate-alpha-L-ara4FN deformylase: PA1S_07645.

dTDP-L-Rha biosynthesis, Glc-1P => dTDP-L-Rha (module M00793, complete in this genome)
1) D-Glucose 1-phosphate => dTDP-glucose. dTTP + D-Glucose 1-phosphate <=> Diphosphate + dTDP-glucose (R02328, EC 2.7.7.24). Catalysed by glucose-1-phosphate thymidylyltransferase: PA1S_27955.
2) dTDP-glucose => dTDP-4-oxo-6-deoxy-D-glucose. dTDP-glucose <=> dTDP-4-oxo-6-deoxy-D-glucose + H2O (R06513, EC 4.2.1.46). Catalysed by dTDP-glucose 4,6-dehydratase: PA1S_27945.
3) dTDP-4-oxo-6-deoxy-D-glucose <=> dTDP-4-dehydro-beta-L-rhamnose (R06514, EC 5.1.3.13). Catalysed by dTDP-4-dehydrorhamnose 3,5-epimerase: PA1S_27960.
4) dTDP-4-dehydro-beta-L-rhamnose => dTDP-L-rhamnose. dTDP-L-rhamnose + NADP+ <=> dTDP-4-dehydro-beta-L-rhamnose + NADPH + H+ (R02777, EC 1.1.1.133). Catalysed by dTDP-4-dehydrorhamnose reductase: PA1S_04485, PA1S_27950.

UDP-MurNAc biosynthesis, anhMurNAc => UDP-MurNAc (module M00996, complete in this genome)
1) 1,6-Anhydro-N-acetyl-beta-muramate => N-Acetylmuramic acid 6-phosphate. ATP + 1,6-Anhydro-N-acetyl-beta-muramate + H2O <=> ADP + N-Acetylmuramic acid 6-phosphate (R12755, EC 2.7.1.170). Catalysed by anhydro-N-acetylmuramic acid kinase: PA1S_03360.
2) N-Acetylmuramic acid 6-phosphate => N-Acetylmuramate. N-Acetylmuramic acid 6-phosphate + H2O <=> N-Acetylmuramate + Orthophosphate (R11785, EC 3.1.3.105). Catalysed by N-acetyl-D-muramate 6-phosphate phosphatase: PA1S_09520.
3) N-Acetylmuramate => N-Acetylmuramic acid alpha-1-phosphate. N-Acetylmuramate + ATP <=> N-Acetylmuramic acid alpha-1-phosphate + ADP (R11024, EC 2.7.1.221). Catalysed by N-acetylmuramate 1-kinase: PA1S_03020.
4) N-Acetylmuramic acid alpha-1-phosphate => UDP-N-acetylmuramate. N-Acetylmuramic acid alpha-1-phosphate + UTP <=> UDP-N-acetylmuramate + Diphosphate (R11025, EC 2.7.7.99). Catalysed by N-acetyl-alpha-D-muramate 1-phosphate uridylyltransferase: PA1S_03025.

UDP-Glc biosynthesis, Glc => UDP-Glc (module M00549, complete in this genome)
1) alpha-D-Glucose => alpha-D-Glucose 6-phosphate. ATP + alpha-D-Glucose <=> ADP + alpha-D-Glucose 6-phosphate (R01786, EC 2.7.1.2). Catalysed by glucokinase: PA1S_09415.
2) alpha-D-Glucose 6-phosphate => D-Glucose 1-phosphate. D-Glucose 1-phosphate <=> alpha-D-Glucose 6-phosphate (R00959, EC 5.4.2.2). Catalysed by phosphomannomutase / phosphoglucomutase: PA1S_28765.
3) D-Glucose 1-phosphate => UDP-glucose. UTP + D-Glucose 1-phosphate <=> Diphosphate + UDP-glucose (R00289, EC 2.7.7.9). Catalysed by UTP--glucose-1-phosphate uridylyltransferase: PA1S_15575.

UDP-QuiNAc biosynthesis, UDP-GlcNAc => UDP-QuiNAc (module M01009, complete in this genome)
1) UDP-N-acetyl-alpha-D-glucosamine => UDP-2-acetamido-4-dehydro-2,6-dideoxyglucose. UDP-N-acetyl-alpha-D-glucosamine <=> UDP-2-acetamido-4-dehydro-2,6-dideoxyglucose + H2O (R10266, EC 4.2.1.135). Catalysed by UDP-N-acetylglucosamine 4,6-dehydratase: PA1S_09635.
2) UDP-2-acetamido-4-dehydro-2,6-dideoxyglucose => UDP-2-acetamido-2,6-dideoxy-alpha-D-glucose. UDP-2-acetamido-4-dehydro-2,6-dideoxyglucose + NADPH + H+ <=> UDP-2-acetamido-2,6-dideoxy-alpha-D-glucose + NADP+ (R12556, EC 1.1.1.426). Catalysed by UDP-N-acetyl-alpha-D-quinovosamine dehydrogenase: PA1S_09625. Alternatively: UDP-2-acetamido-4-dehydro-2,6-dideoxyglucose + NADH + H+ <=> UDP-2-acetamido-2,6-dideoxy-alpha-D-glucose + NAD+ (R12760, EC 1.1.1.426). Catalysed by UDP-N-acetyl-alpha-D-quinovosamine dehydrogenase: PA1S_09625.

GDP-Man biosynthesis, Fru-6P => GDP-Man (module M01000, complete in this genome)
1) D-Fructose 6-phosphate <=> D-Mannose 6-phosphate. D-Mannose 6-phosphate <=> D-Fructose 6-phosphate (R00772, EC 5.3.1.8). Catalysed by mannose-1-phosphate guanylyltransferase / mannose-6-phosphate isomerase: cpsB (PA1S_07665), PA1S_14460, PA1S_29450.
2) D-Mannose 6-phosphate <=> D-Mannose 1-phosphate (R01818, EC 5.4.2.8). Catalysed by phosphomannomutase / phosphoglucomutase: PA1S_28765.
3) D-Mannose 1-phosphate => GDP-mannose. GTP + D-Mannose 1-phosphate <=> Diphosphate + GDP-mannose (R00885, EC 2.7.7.13). Catalysed by mannose-1-phosphate guanylyltransferase / mannose-6-phosphate isomerase: cpsB, PA1S_14460, PA1S_29450.

GDP-D-Rha biosynthesis, GDP-Man => GDP-D-Rha (module M01018, complete in this genome)
1) GDP-mannose => GDP-4-dehydro-6-deoxy-D-mannose. GDP-mannose <=> GDP-4-dehydro-6-deoxy-D-mannose + H2O (R00888, EC 4.2.1.47). Catalysed by GDPmannose 4,6-dehydratase: PA1S_29455.
2) GDP-4-dehydro-6-deoxy-D-mannose => GDP-6-deoxy-D-mannose. GDP-6-deoxy-D-mannose + NAD+ <=> GDP-4-dehydro-6-deoxy-D-mannose + NADH + H+ (R03397, EC 1.1.1.281). Catalysed by GDP-4-dehydro-6-deoxy-D-mannose reductase: PA1S_29460. Alternatively: GDP-6-deoxy-D-mannose + NADP+ <=> GDP-4-dehydro-6-deoxy-D-mannose + NADPH + H+ (R03399, EC 1.1.1.281). Catalysed by GDP-4-dehydro-6-deoxy-D-mannose reductase: PA1S_29460.

GDP-DDmanHep biosynthesis, sedoheptulose-7P => GDP-DDmanHep (module M01028, partly present)
1) Sedoheptulose 7-phosphate <=> D-glycero-alpha-D-manno-Heptose 7-phosphate (R09769, EC 5.3.1.28). Catalysed by D-sedoheptulose 7-phosphate isomerase: PA1S_24025.
2) D-glycero-alpha-D-manno-Heptose 7-phosphate => D-glycero-alpha-D-manno-Heptose 1,7-bisphosphate. Reaction R09770. No gene is listed for this step.
3) D-glycero-alpha-D-manno-Heptose 1,7-bisphosphate => D-glycero-alpha-D-manno-Heptose 1-phosphate. D-glycero-alpha-D-manno-Heptose 1,7-bisphosphate + H2O <=> D-glycero-alpha-D-manno-Heptose 1-phosphate + Orthophosphate (R09771, EC 3.1.3.83). Catalysed by D-glycero-D-manno-heptose 1,7-bisphosphate phosphatase: PA1S_00030.
4) D-glycero-alpha-D-manno-Heptose 1-phosphate => GDP-D-glycero-alpha-D-manno-heptose. Reaction R09772. No gene is listed for this step.

UDP-GalNAcA biosynthesis, UDP-GlcNAc => UDP-GalNAcA (module M01036, partly present)
1) UDP-N-acetyl-alpha-D-glucosamine => UDP-N-acetyl-2-amino-2-deoxy-D-glucuronate. Reaction R00421. No gene is listed for this step.
2) UDP-N-acetyl-2-amino-2-deoxy-D-glucuronate <=> UDP-N-acetyl-D-galactosaminuronic acid (R08706, EC 5.1.3.45). Catalysed by UDP-N-acetylglucosamine/UDP-N-acetyl-alpha-D-glucosaminouronate 4-epimerase: PA1S_09595.
3) From the substrate of step 1: UDP-N-acetyl-alpha-D-glucosamine <=> UDP-N-acetyl-D-galactosamine (R00418, EC 5.1.3.7). Catalysed by UDP-N-acetylglucosamine/UDP-N-acetyl-alpha-D-glucosaminouronate 4-epimerase: PA1S_09595.
4) UDP-N-acetyl-D-galactosamine => UDP-N-acetyl-D-galactosaminuronic acid. Reaction R06894. No gene is listed for this step.

Further reactions
  CDP-4-dehydro-6-deoxy-D-glucose => CDP-4-dehydro-3,6-dideoxy-D-glucose. CDP-4-dehydro-3,6-dideoxy-D-glucose + NAD+ + H2O <=> CDP-4-dehydro-6-deoxy-D-glucose + NADH + H+ (R03391, EC 1.17.1.1). Catalysed by CDP-4-dehydro-6-deoxyglucose reductase, E3: PA1S_28325.
  CDP-4-dehydro-6-deoxy-D-glucose => CDP-4-dehydro-3,6-dideoxy-D-glucose. CDP-4-dehydro-3,6-dideoxy-D-glucose + NADP+ + H2O <=> CDP-4-dehydro-6-deoxy-D-glucose + NADPH + H+ (R03392, EC 1.17.1.1). Catalysed by CDP-4-dehydro-6-deoxyglucose reductase, E3: PA1S_28325.
  UDP-glucose <=> UDP-alpha-D-galactose (R00291, EC 5.1.3.2). Catalysed by UDP-glucose 4-epimerase: PA1S_04490.
  GDP-mannose => GDP-D-mannuronate. GDP-mannose + H2O + 2 NAD+ <=> GDP-D-mannuronate + 2 NADH + 2 H+ (R00880, EC 1.1.1.132). Catalysed by GDP-mannose 6-dehydrogenase: PA1S_07720.
  UDP-N-acetyl-D-galactosaminuronic acid => UDP-2-acetamido-2-deoxy-alpha-D-galacturonamide. UDP-N-acetyl-D-galactosaminuronic acid + ATP + L-Glutamine + H2O <=> UDP-2-acetamido-2-deoxy-alpha-D-galacturonamide + AMP + L-Glutamate + Diphosphate (R12590, EC 6.3.5.-). Catalysed by glutamine-dependent amidotransferase: PA1S_09610.
  alpha-D-Glucose 6-phosphate <=> D-Fructose 6-phosphate (R13199, EC 5.3.1.9). Catalysed by glucose-6-phosphate isomerase: PA1S_25660.
  N-Acetyl-D-glucosamine => N-Acetyl-alpha-D-glucosamine 1-phosphate. N-Acetyl-D-glucosamine + ATP <=> N-Acetyl-alpha-D-glucosamine 1-phosphate + ADP (R08968, EC 2.7.1.162, 2.7.1.-). Catalysed by N-acetylmuramate 1-kinase: PA1S_03020.
  D-Fructose => D-Fructose 6-phosphate. ATP + D-Fructose <=> ADP + D-Fructose 6-phosphate (R00760, EC 2.7.1.4). Catalysed by fructokinase: PA1S_13905.

Modules complete in this genome
  CMP-KDO biosynthesis, ribulose-5P => CMP-KDO (M00063)
  ADP-LDmanHep biosynthesis, sedoheptulose-7P => ADP-LDmanHep (M00064)
  UDP-Glc biosynthesis, Glc => UDP-Glc (M00549)
  Und-P-alpha-L-Ara4N biosynthesis, UDP-Glc => UDP-L-Ara4FN => Und-P-alpha-L-Ara4N (M00761)
  dTDP-L-Rha biosynthesis, Glc-1P => dTDP-L-Rha (M00793)
  UDP-GlcNAc biosynthesis, prokaryotes, Fru-6P => UDP-GlcNAc (M00909)
  UDP-MurNAc biosynthesis, Fru-6P => UDP-MurNAc (M00995)
  UDP-QuiNAc biosynthesis, UDP-GlcNAc => UDP-QuiNAc (M01009)
  UDP-MurNAc biosynthesis, anhMurNAc => UDP-MurNAc (M00996)
  GDP-Man biosynthesis, Fru-6P => GDP-Man (M01000)
  GDP-D-Rha biosynthesis, GDP-Man => GDP-D-Rha (M01018)
